Microbial metabolism in diverse environments - Escherichia coli P12b (part 1 of 2)
KEGG pathway elp01120
Organism: Escherichia coli P12b (Prokaryotes > Bacteria > Enterobacteria > Escherichia)
Genes are placed on KEGG's reference pathway by orthology. The organism may not use every step.
Class: Pathway map

## Pentose phosphate pathway (Pentose phosphate cycle) (module M00004, complete in this genome)
1) beta-D-Glucose 6-phosphate <=> D-Glucono-1,5-lactone 6-phosphate. beta-D-Glucose 6-phosphate + NADP+ <=> D-Glucono-1,5-lactone 6-phosphate + NADPH + H+ (R02736, EC 1.1.1.363, 1.1.1.49). Catalysed by glucose-6-phosphate 1-dehydrogenase: P12B_c1233. Alternatively: beta-D-Glucose 6-phosphate + NAD+ <=> D-Glucono-1,5-lactone 6-phosphate + NADH + H+ (R10907, EC 1.1.1.363). Catalysed by glucose-6-phosphate 1-dehydrogenase: P12B_c1233.
2) D-Glucono-1,5-lactone 6-phosphate <=> 6-Phospho-D-gluconate. D-Glucono-1,5-lactone 6-phosphate + H2O <=> 6-Phospho-D-gluconate (R02035, EC 3.1.1.31). Catalysed by 6-phosphogluconolactonase: ybhE (P12B_c0729).
3) 6-Phospho-D-gluconate <=> D-Ribulose 5-phosphate. 6-Phospho-D-gluconate + NADP+ <=> D-Ribulose 5-phosphate + CO2 + NADPH + H+ (R01528, EC 1.1.1.44). Catalysed by 6-phosphogluconate dehydrogenase: P12B_c2133. Alternatively: 6-Phospho-D-gluconate + NAD+ <=> D-Ribulose 5-phosphate + CO2 + NADH + H+ (R10221, EC 1.1.1.343). Catalysed by 6-phosphogluconate dehydrogenase: P12B_c2133.
4) D-Ribulose 5-phosphate <=> D-Xylulose 5-phosphate (R01529, EC 5.1.3.1). Catalysed by ribulose-phosphate 3-epimerase: P12B_c3484.
5) From the product of step 3: D-Ribulose 5-phosphate <=> D-Ribose 5-phosphate. D-Ribose 5-phosphate <=> D-Ribulose 5-phosphate (R01056, EC 5.3.1.6). Catalysed by ribose 5-phosphate isomerase A: rpiA (P12B_c3007); ribose 5-phosphate isomerase B: rpiB (P12B_c4194).
6) D-Ribose 5-phosphate + D-Xylulose 5-phosphate <=> Sedoheptulose 7-phosphate + D-Glyceraldehyde 3-phosphate. Sedoheptulose 7-phosphate + D-Glyceraldehyde 3-phosphate <=> D-Ribose 5-phosphate + D-Xylulose 5-phosphate (R01641, EC 2.2.1.1). Catalysed by transketolase: tktB (P12B_c2567), tktA (P12B_c3027).
7) Sedoheptulose 7-phosphate + D-Glyceraldehyde 3-phosphate <=> D-Erythrose 4-phosphate + D-Fructose 6-phosphate (R08575, EC 2.2.1.2). Catalysed by transaldolase: tal2 (P12B_c0007), tal1 (P12B_c2566).
8) D-Erythrose 4-phosphate + D-Xylulose 5-phosphate <=> D-Fructose 6-phosphate + D-Glyceraldehyde 3-phosphate. D-Fructose 6-phosphate + D-Glyceraldehyde 3-phosphate <=> D-Erythrose 4-phosphate + D-Xylulose 5-phosphate (R01067, EC 2.2.1.1). Catalysed by transketolase: tktB, tktA.
9) D-Fructose 6-phosphate <=> alpha-D-Glucose 6-phosphate. alpha-D-Glucose 6-phosphate <=> D-Fructose 6-phosphate (R13199, EC 5.3.1.9). Catalysed by glucose-6-phosphate isomerase: P12B_c4131.
10) alpha-D-Glucose 6-phosphate <=> beta-D-Glucose 6-phosphate (R02739, EC 5.1.3.15, 5.3.1.9). Catalysed by glucose-6-phosphate 1-epimerase: yeaD (P12B_c1299); glucose-6-phosphate isomerase: P12B_c4131.

## Phenylacetate degradation, phenylaxetate => acetyl-CoA/succinyl-CoA (module M00878, complete in this genome)
1) Phenylacetic acid <=> Phenylacetyl-CoA. ATP + Phenylacetic acid + CoA <=> AMP + Diphosphate + Phenylacetyl-CoA (R02539, EC 6.2.1.30). Catalysed by phenylacetate-CoA ligase: paaK (P12B_c1728).
2) Phenylacetyl-CoA <=> 2-(1,2-Epoxy-1,2-dihydrophenyl)acetyl-CoA. Phenylacetyl-CoA + Oxygen + NADPH + H+ <=> 2-(1,2-Epoxy-1,2-dihydrophenyl)acetyl-CoA + H2O + NADP+ (R09838, EC 1.14.13.149). Catalysed by ring-1,2-phenylacetyl-CoA epoxidase subunit PaaA: paaA (P12B_c1738); ring-1,2-phenylacetyl-CoA epoxidase subunit PaaB: paaH (P12B_c1737); ring-1,2-phenylacetyl-CoA epoxidase subunit PaaC: paaC (P12B_c1736); ring-1,2-phenylacetyl-CoA epoxidase subunit PaaD: paaD (P12B_c1735); ring-1,2-phenylacetyl-CoA epoxidase subunit PaaE: paaE (P12B_c1734).
3) 2-(1,2-Epoxy-1,2-dihydrophenyl)acetyl-CoA <=> 2-Oxepin-2(3H)-ylideneacetyl-CoA (R09837, EC 5.3.3.18). Catalysed by 2-(1,2-epoxy-1,2-dihydrophenyl)acetyl-CoA isomerase: paaB (P12B_c1732).
4) 2-Oxepin-2(3H)-ylideneacetyl-CoA <=> 3-Oxo-5,6-dehydrosuberyl-CoA semialdehyde. 2-Oxepin-2(3H)-ylideneacetyl-CoA + H2O <=> 3-Oxo-5,6-dehydrosuberyl-CoA semialdehyde (R09836, EC 3.3.2.12). Catalysed by oxepin-CoA hydrolase / 3-oxo-5,6-dehydrosuberyl-CoA semialdehyde dehydrogenase: maoC (P12B_c1739).
5) 3-Oxo-5,6-dehydrosuberyl-CoA semialdehyde <=> 3-Oxo-5,6-dehydrosuberyl-CoA. 3-Oxo-5,6-dehydrosuberyl-CoA semialdehyde + NADP+ + H2O <=> 3-Oxo-5,6-dehydrosuberyl-CoA + NADPH + H+ (R09820, EC 1.2.1.91). Catalysed by oxepin-CoA hydrolase / 3-oxo-5,6-dehydrosuberyl-CoA semialdehyde dehydrogenase: maoC.
6) 3-Oxo-5,6-dehydrosuberyl-CoA <=> 5-Carboxy-2-pentenoyl-CoA. 3-Oxo-5,6-dehydrosuberyl-CoA + CoA <=> 5-Carboxy-2-pentenoyl-CoA + Acetyl-CoA (R09839, EC 2.3.1.223). Catalysed by 3-oxo-5,6-didehydrosuberyl-CoA/3-oxoadipyl-CoA thiolase: paaJ (P12B_c1729); 2-(1,2-epoxy-1,2-dihydrophenyl)acetyl-CoA isomerase: paaB.
7) 5-Carboxy-2-pentenoyl-CoA <=> (3S)-3-Hydroxyadipyl-CoA. 5-Carboxy-2-pentenoyl-CoA + H2O <=> (3S)-3-Hydroxyadipyl-CoA (R06942, EC 4.2.1.17). Catalysed by enoyl-CoA hydratase: paaF (P12B_c1733); 3-hydroxyacyl-CoA dehydrogenase / enoyl-CoA hydratase / 3-hydroxybutyryl-CoA epimerase: fadJ (P12B_c2434); 3-hydroxyacyl-CoA dehydrogenase / enoyl-CoA hydratase / 3-hydroxybutyryl-CoA epimerase / enoyl-CoA isomerase: fadB (P12B_c3968).
8) (3S)-3-Hydroxyadipyl-CoA <=> 3-Oxoadipyl-CoA. (3S)-3-Hydroxyadipyl-CoA + NAD+ <=> 3-Oxoadipyl-CoA + NADH + H+ (R06941, EC 1.1.1.157, 1.1.1.35). Catalysed by 3-hydroxybutyryl-CoA dehydrogenase: paaH (P12B_c1731); 3-hydroxyacyl-CoA dehydrogenase / enoyl-CoA hydratase / 3-hydroxybutyryl-CoA epimerase: fadJ; 3-hydroxyacyl-CoA dehydrogenase / enoyl-CoA hydratase / 3-hydroxybutyryl-CoA epimerase / enoyl-CoA isomerase: fadB.
9) 3-Oxoadipyl-CoA <=> Succinyl-CoA. Succinyl-CoA + Acetyl-CoA <=> CoA + 3-Oxoadipyl-CoA (R00829, EC 2.3.1.16, 2.3.1.174). Catalysed by acetyl-CoA acyltransferase: yfcY (P12B_c2435), fadA (P12B_c3967); 3-oxo-5,6-didehydrosuberyl-CoA/3-oxoadipyl-CoA thiolase: paaJ.

## Trans-cinnamate degradation, trans-cinnamate => acetyl-CoA (module M00545, complete in this genome)
1) trans-Cinnamate <=> cis-3-(3-Carboxyethenyl)-3,5-cyclohexadiene-1,2-diol. trans-Cinnamate + Oxygen + NADH + H+ <=> cis-3-(3-Carboxyethenyl)-3,5-cyclohexadiene-1,2-diol + NAD+ (R06783, EC 1.14.12.19). Catalysed by 3-phenylpropionate/trans-cinnamate dioxygenase ferredoxin reductase component: hcaD (P12B_c2642); 3-phenylpropionate/trans-cinnamate dioxygenase subunit alpha: hcaA (P12B_c2638); 3-phenylpropionate/trans-cinnamate dioxygenase subunit beta: hcaF (P12B_c2639); 3-phenylpropionate/trans-cinnamate dioxygenase ferredoxin component: hcaC (P12B_c2640).
2) cis-3-(3-Carboxyethenyl)-3,5-cyclohexadiene-1,2-diol <=> trans-2,3-Dihydroxycinnamate. cis-3-(3-Carboxyethenyl)-3,5-cyclohexadiene-1,2-diol + NAD+ <=> trans-2,3-Dihydroxycinnamate + NADH + H+ (R06785, EC 1.3.1.87). Catalysed by 2,3-dihydroxy-2,3-dihydrophenylpropionate dehydrogenase: hcaB (P12B_c2641).
3) From the substrate of step 1: trans-Cinnamate => trans-3-Hydroxycinnamate. Reaction R06781. No gene is listed for this step.
4) trans-3-Hydroxycinnamate <=> trans-2,3-Dihydroxycinnamate. trans-3-Hydroxycinnamate + Oxygen + NADH + H+ <=> trans-2,3-Dihydroxycinnamate + H2O + NAD+ (R06787, EC 1.14.13.127). Catalysed by 3-(3-hydroxy-phenyl)propionate hydroxylase: mhpA (P12B_c0307), mhpA (P12B_c0365).
5) trans-2,3-Dihydroxycinnamate <=> 2-Hydroxy-6-ketononatrienedioate. trans-2,3-Dihydroxycinnamate + Oxygen <=> 2-Hydroxy-6-ketononatrienedioate (R06788, EC 1.13.11.16). Catalysed by 2,3-dihydroxyphenylpropionate 1,2-dioxygenase: mhpB (P12B_c0308), mhpB (P12B_c0366).
6) 2-Hydroxy-6-ketononatrienedioate <=> 2-Hydroxy-2,4-pentadienoate. 2-Hydroxy-6-ketononatrienedioate + H2O <=> 2-Hydroxy-2,4-pentadienoate + Fumarate (R06789, EC 3.7.1.14). Catalysed by 2-hydroxy-6-oxonona-2,4-dienedioate hydrolase: mhpC (P12B_c0309), mhpC (P12B_c0367).
7) 2-Hydroxy-2,4-pentadienoate <=> 4-Hydroxy-2-oxopentanoate. 2-Hydroxy-2,4-pentadienoate + H2O <=> 4-Hydroxy-2-oxopentanoate (R02601, EC 4.2.1.80). Catalysed by 2-keto-4-pentenoate hydratase: mhpD (P12B_c0310), mhpD (P12B_c0368).
8) 4-Hydroxy-2-oxopentanoate <=> Acetaldehyde. Acetaldehyde + Pyruvate <=> 4-Hydroxy-2-oxopentanoate (R00750, EC 4.1.3.39). Catalysed by 4-hydroxy 2-oxovalerate aldolase: mhpE (P12B_c0312), mhpE (P12B_c0370).
9) Acetaldehyde <=> Acetyl-CoA. Acetaldehyde + CoA + NAD+ <=> Acetyl-CoA + NADH + H+ (R00228, EC 1.2.1.10). Catalysed by aldehyde dehydrogenase: eutE (P12B_c2557); acetaldehyde dehydrogenase / alcohol dehydrogenase: adhE (P12B_c1899); acetaldehyde dehydrogenase: mhpF (P12B_c0311), mhpF (P12B_c0369).

## Lysine degradation, bacteria, L-lysine => succinate (module M00956, complete in this genome)
1) L-Lysine <=> Cadaverine. L-Lysine <=> Cadaverine + CO2 (R00462, EC 4.1.1.18). Catalysed by lysine decarboxylase: ldcC (P12B_c0174), cadA (P12B_c4231).
2) Cadaverine <=> 5-Aminopentanal. Cadaverine + 2-Oxoglutarate <=> 5-Aminopentanal + L-Glutamate (R12214, EC 2.6.1.82). Catalysed by putrescine aminotransferase: ygjG (P12B_c3190).
3) 5-Aminopentanal <=> 5-Aminopentanoate. 5-Aminopentanal + NAD+ + H2O <=> 5-Aminopentanoate + NADH + H+ (R12215, EC 1.2.1.19). Catalysed by aminobutyraldehyde dehydrogenase: ydcW (P12B_c1683).
4) 5-Aminopentanoate <=> 5-Oxopentanoate. 5-Aminopentanoate + 2-Oxoglutarate <=> 5-Oxopentanoate + L-Glutamate (R02274, EC 2.6.1.48). Catalysed by 4-aminobutyrate aminotransferase / (S)-3-amino-2-methylpropionate transaminase / 5-aminovalerate transaminase: gabT (P12B_c2771).
5) 5-Oxopentanoate <=> Glutarate. 5-Oxopentanoate + NAD+ + H2O <=> Glutarate + NADH + H+ (R02401, EC 1.2.1.20). Catalysed by succinate-semialdehyde dehydrogenase / glutarate-semialdehyde dehydrogenase: gabD (P12B_c2770).
6) Glutarate + 2-Oxoglutarate <=> (S)-2-Hydroxyglutarate + Succinate. Glutarate + 2-Oxoglutarate + Oxygen <=> (S)-2-Hydroxyglutarate + Succinate + CO2 (R12216, EC 1.14.11.64). Catalysed by glutarate dioxygenase: P12B_c2768.
7) (S)-2-Hydroxyglutarate <=> 2-Oxoglutarate. (S)-2-Hydroxyglutarate + Quinone <=> 2-Oxoglutarate + Hydroquinone (R12217, EC 1.1.5.13). Catalysed by (S)-2-hydroxyglutarate dehydrogenase: P12B_c2769.

## Methylcitrate cycle (module M00982, complete in this genome)
1) Oxaloacetate + Propanoyl-CoA <=> 2-Methylcitrate. 2-Methylcitrate + CoA <=> Propanoyl-CoA + Oxaloacetate + H2O (R00931, EC 2.3.3.5). Catalysed by 2-methylcitrate synthase: prpC (P12B_c0350).
2) 2-Methylcitrate <=> 2-Methyl-trans-aconitate. Reaction R11263. No gene is listed for this step.
3) 2-Methyl-trans-aconitate <=> (Z)-But-2-ene-1,2,3-tricarboxylate. Reaction R11264. No gene is listed for this step.
* Alternative to steps 2-3: 2-Methylcitrate <=> (Z)-But-2-ene-1,2,3-tricarboxylate. 2-Methylcitrate <=> (Z)-But-2-ene-1,2,3-tricarboxylate + H2O (R04424, EC 4.2.1.79). Catalysed by 2-methylcitrate dehydratase: prpD (P12B_c0351).
4) (Z)-But-2-ene-1,2,3-tricarboxylate <=> (2S,3R)-3-Hydroxybutane-1,2,3-tricarboxylate. (2S,3R)-3-Hydroxybutane-1,2,3-tricarboxylate <=> (Z)-But-2-ene-1,2,3-tricarboxylate + H2O (R04425, EC 4.2.1.99). Catalysed by aconitate hydratase 2 / 2-methylisocitrate dehydratase: acnB (P12B_c0107); aconitate hydratase A / 2-methylisocitrate dehydratase: acnA (P12B_c1814).
5) (2S,3R)-3-Hydroxybutane-1,2,3-tricarboxylate <=> Succinate. (2S,3R)-3-Hydroxybutane-1,2,3-tricarboxylate <=> Pyruvate + Succinate (R00409, EC 4.1.3.30). Catalysed by isocitrate/methylisocitrate lyase: aceA (P12B_c4122); methylisocitrate lyase: prpB (P12B_c0348).
6) Succinate <=> Fumarate. Quinone + Succinate <=> Hydroquinone + Fumarate (R02164, EC 1.3.5.1). Catalysed by succinate dehydrogenase flavoprotein subunit: sdhA (P12B_c0694); succinate dehydrogenase iron-sulfur subunit: sdhB (P12B_c0695); succinate dehydrogenase cytochrome b subunit: sdhC (P12B_c0692); succinate dehydrogenase membrane anchor subunit: sdhD (P12B_c0693); succinate dehydrogenase flavoprotein subunit: frdA (P12B_c4253); succinate dehydrogenase iron-sulfur subunit: frdB (P12B_c4252); succinate dehydrogenase subunit C: frdC (P12B_c4251); succinate dehydrogenase subunit D: frdD (P12B_c4250).
7) Fumarate <=> (S)-Malate. (S)-Malate <=> Fumarate + H2O (R01082, EC 4.2.1.2). Catalysed by fumarate hydratase, class I: fumA (P12B_c1472), fumB (P12B_c4225); fumarate hydratase, class II: fumC (P12B_c1473); fumarate hydratase E: P12B_c3022.
8) (S)-Malate <=> Oxaloacetate. (S)-Malate + NAD+ <=> Oxaloacetate + NADH + H+ (R00342, EC 1.1.1.37). Catalysed by malate dehydrogenase: P12B_c3348. Alternatively: (S)-Malate + Quinone <=> Oxaloacetate + Hydroquinone (R00361, EC 1.1.5.4). Catalysed by malate dehydrogenase (quinone): yojH (P12B_c2301).

## Ascorbate degradation, ascorbate => D-xylulose-5P (module M00550, complete in this genome)
1) Ascorbate <=> L-Ascorbate 6-phosphate. Protein N(pi)-phospho-L-histidine + Ascorbate <=> Protein histidine + L-Ascorbate 6-phosphate (R07671, EC 2.7.1.194). Catalysed by ascorbate PTS system EIIA or EIIAB component: ptxA (P12B_c4293); ascorbate PTS system EIIB component: ulaB (P12B_c4292); ascorbate PTS system EIIC component: ulaA (P12B_c4291).
2) L-Ascorbate 6-phosphate <=> 3-Dehydro-L-gulonate 6-phosphate. L-Ascorbate 6-phosphate + H2O <=> 3-Dehydro-L-gulonate 6-phosphate (R07677, EC 3.1.1.-). Catalysed by L-ascorbate 6-phosphate lactonase: yjfR (P12B_c4290).
3) 3-Dehydro-L-gulonate 6-phosphate <=> L-Xylulose 5-phosphate. 3-Dehydro-L-gulonate 6-phosphate + H+ <=> L-Xylulose 5-phosphate + CO2 (R07125, EC 4.1.1.85). Catalysed by 3-dehydro-L-gulonate-6-phosphate decarboxylase: sgbH (P12B_c3710).
4) L-Xylulose 5-phosphate <=> L-Ribulose 5-phosphate. L-Ribulose 5-phosphate <=> L-Xylulose 5-phosphate (R03244, EC 5.1.3.22). Catalysed by L-ribulose-5-phosphate 3-epimerase: sgbU (P12B_c3711), ulaB (P12B_c4294).
5) L-Ribulose 5-phosphate <=> D-Xylulose 5-phosphate (R05850, EC 5.1.3.4). Catalysed by L-ribulose-5-phosphate 4-epimerase: araD (P12B_c0054), sgbE (P12B_c3712), ulaF (P12B_c4295).

## Galacturonate degradation, bacteria, galacturonate => pyruvate + glyceraldehyde-3P (module M00631, complete in this genome)
1) D-Galacturonate <=> D-Tagaturonate (R01983, EC 5.3.1.12). Catalysed by glucuronate isomerase: uxaC (P12B_c3208).
2) D-Tagaturonate <=> D-Altronate. D-Altronate + NAD+ <=> D-Tagaturonate + NADH + H+ (R02555, EC 1.1.1.58). Catalysed by tagaturonate reductase: uxaB (P12B_c1556).
3) D-Altronate <=> 2-Dehydro-3-deoxy-D-gluconate. D-Altronate <=> 2-Dehydro-3-deoxy-D-gluconate + H2O (R01540, EC 4.2.1.7). Catalysed by altronate hydrolase: uxaA (P12B_c3207), uxaA (P12B_c4279).
4) 2-Dehydro-3-deoxy-D-gluconate <=> 2-Dehydro-3-deoxy-6-phospho-D-gluconate. ATP + 2-Dehydro-3-deoxy-D-gluconate <=> ADP + 2-Dehydro-3-deoxy-6-phospho-D-gluconate (R01541, EC 2.7.1.45). Catalysed by 2-dehydro-3-deoxygluconokinase: kdgK (P12B_c3655).
5) 2-Dehydro-3-deoxy-6-phospho-D-gluconate <=> Pyruvate + D-Glyceraldehyde 3-phosphate. 2-Dehydro-3-deoxy-6-phospho-D-gluconate <=> D-Glyceraldehyde 3-phosphate + Pyruvate (R05605, EC 4.1.2.14). Catalysed by 2-dehydro-3-deoxyphosphogluconate aldolase / (4S)-4-hydroxy-2-oxoglutarate aldolase: P12B_c1235.

## Assimilatory sulfate reduction, sulfate => H2S (module M00176, complete in this genome)
1) Sulfate <=> Adenylyl sulfate. ATP + Sulfate <=> Diphosphate + Adenylyl sulfate (R00529, EC 2.7.7.4). Catalysed by sulfate adenylyltransferase subunit 1: cysN (P12B_c2854); sulfate adenylyltransferase subunit 2: cysD (P12B_c2855).
2) Adenylyl sulfate <=> 3'-Phosphoadenylyl sulfate. ATP + Adenylyl sulfate <=> ADP + 3'-Phosphoadenylyl sulfate (R00509, EC 2.7.1.25). Catalysed by adenylylsulfate kinase: cysC (P12B_c2853).
3) 3'-Phosphoadenylyl sulfate <=> Sulfite. Thioredoxin + 3'-Phosphoadenylyl sulfate <=> Thioredoxin disulfide + Sulfite + Adenosine 3',5'-bisphosphate (R02021, EC 1.8.4.8). Catalysed by phosphoadenosine phosphosulfate reductase: cysH (P12B_c2861).
4) Sulfite <=> Hydrogen sulfide. Hydrogen sulfide + 3 NADP+ + 3 H2O <=> Sulfite + 3 NADPH + 3 H+ (R00858, EC 1.8.1.2). Catalysed by sulfite reductase (NADPH) flavoprotein alpha-component: cysJ (P12B_c2863); sulfite reductase (NADPH) hemoprotein beta-component: cysI (P12B_c2862).

## Dissimilatory nitrate reduction, nitrate => ammonia (module M00530, complete in this genome)
1) Nitrate => Nitrite. Nitrite + Acceptor + H2O <=> Nitrate + Reduced acceptor (R00798, EC 1.7.99.-). Catalysed by nitrate reductase / nitrite oxidoreductase, alpha subunit: P12B_c1660, narG (P12B_c1911); nitrate reductase / nitrite oxidoreductase, beta subunit: narY (P12B_c1661), narH (P12B_c1910); nitrate reductase gamma subunit: narV (P12B_c1662), narI (P12B_c1908); nitrate reductase (cytochrome): napA (P12B_c2297); nitrate reductase (cytochrome), electron transfer subunit: napB (P12B_c2294). Alternatively: Nitrate + Hydroquinone <=> Nitrite + Quinone + H2O (R09497, EC 1.7.5.1). Catalysed by nitrate reductase / nitrite oxidoreductase, alpha subunit: P12B_c1660, narG; nitrate reductase / nitrite oxidoreductase, beta subunit: narY, narH; nitrate reductase gamma subunit: narV, narI. Alternatively: 2 Ferrocytochrome + Nitrate <=> 2 Ferricytochrome + Nitrite + H2O (R03071, EC 1.9.6.1). Catalysed by nitrate reductase (cytochrome): napA.
2) Nitrite <=> Ammonia. Ammonia + 3 NAD+ + 2 H2O <=> Nitrite + 3 NADH + 3 H+ (R00787, EC 1.7.1.15). Catalysed by nitrite reductase (NADH) large subunit: nirB (P12B_c3464); nitrite reductase (NADH) small subunit: nirD (P12B_c3465). Alternatively: Ammonia + 2 H2O + 6 Ferricytochrome c <=> Nitrite + 6 Ferrocytochrome c + 6 H+ (R05712, EC 1.7.2.2). Catalysed by nitrite reductase (cytochrome c-552): nrfA (P12B_c4179).

## Phosphate acetyltransferase-acetate kinase pathway, acetyl-CoA => acetate (module M00579, complete in this genome)
1) Acetyl-CoA <=> Acetyl phosphate. Acetyl-CoA + Orthophosphate <=> CoA + Acetyl phosphate (R00230, EC 2.3.1.8). Catalysed by phosphate acetyltransferase: P12B_c2391.
2) Acetyl phosphate <=> Acetate. ATP + Acetate <=> ADP + Acetyl phosphate (R00315, EC 2.7.2.1). Catalysed by acetate kinase: ackA (P12B_c2390).

## Reductive citrate cycle (Arnon-Buchanan cycle) (module M00173, partly present)
1) Acetyl-CoA <=> Pyruvate. 2 Reduced ferredoxin + Acetyl-CoA + CO2 + 2 H+ <=> 2 Oxidized ferredoxin + Pyruvate + CoA (R01196, EC 1.2.7.1). Catalysed by pyruvate-ferredoxin/flavodoxin oxidoreductase: ydbK (P12B_c1747). Alternatively: Pyruvate + CoA + Oxidized flavodoxin <=> Acetyl-CoA + CO2 + Reduced flavodoxin (R10866, EC 1.2.8.1). Catalysed by pyruvate-ferredoxin/flavodoxin oxidoreductase: ydbK.
2) Pyruvate <=> Phosphoenolpyruvate. ATP + Pyruvate + H2O <=> AMP + Phosphoenolpyruvate + Orthophosphate (R00199, EC 2.7.9.2). Catalysed by pyruvate, water dikinase: ppsA (P12B_c1381).
3) Phosphoenolpyruvate <=> Oxaloacetate. Orthophosphate + Oxaloacetate <=> H2O + Phosphoenolpyruvate + CO2 (R00345, EC 4.1.1.31). Catalysed by phosphoenolpyruvate carboxylase: P12B_c4077.
4) Oxaloacetate <=> (S)-Malate. Reaction R00342 (P12B_c3348), as in step 8 of module M00982.
5) (S)-Malate <=> Fumarate. Reaction R01082 (fumA, fumB, fumC, P12B_c3022), as in step 7 of module M00982.
6) Fumarate <=> Succinate. Reaction R02164 (sdhA, sdhB, sdhC, sdhD, frdA, frdB, frdC, frdD), as in step 6 of module M00982.
7) Succinate <=> Succinyl-CoA. ATP + Succinate + CoA <=> ADP + Orthophosphate + Succinyl-CoA (R00405, EC 6.2.1.5). Catalysed by succinyl-CoA synthetase alpha subunit: sucD (P12B_c0699); succinyl-CoA synthetase beta subunit: sucC (P12B_c0698).
8) Succinyl-CoA <=> 2-Oxoglutarate. Reaction R01197. No gene is listed for this step.
9) 2-Oxoglutarate <=> Isocitrate. Isocitrate + NADP+ <=> 2-Oxoglutarate + CO2 + NADPH + H+ (R00267, EC 1.1.1.42). Catalysed by isocitrate dehydrogenase: icdA (P12B_c1970).
10) Isocitrate <=> cis-Aconitate. Isocitrate <=> cis-Aconitate + H2O (R01900, EC 4.2.1.3). Catalysed by aconitate hydratase: ybhJ (P12B_c0733), acnA; aconitate hydratase 2 / 2-methylisocitrate dehydratase: acnB.
11) cis-Aconitate <=> Citrate. Citrate <=> cis-Aconitate + H2O (R01325, EC 4.2.1.3). Catalysed by aconitate hydratase: ybhJ, acnA; aconitate hydratase 2 / 2-methylisocitrate dehydratase: acnB.
12) Citrate <=> (3S)-Citryl-CoA. Reaction R01322. No gene is listed for this step.
13) (3S)-Citryl-CoA <=> Oxaloacetate + Acetyl-CoA. Reaction R00354. No gene is listed for this step.

## Reductive pentose phosphate cycle (Calvin cycle) (module M00165, partly present)
1) CO2 + D-Ribulose 1,5-bisphosphate <=> 3-Phospho-D-glycerate. Reaction R00024. No gene is listed for this step.
2) 3-Phospho-D-glycerate <=> 3-Phospho-D-glyceroyl phosphate. ATP + 3-Phospho-D-glycerate <=> ADP + 3-Phospho-D-glyceroyl phosphate (R01512, EC 2.7.2.3). Catalysed by phosphoglycerate kinase: P12B_c3019.
3) 3-Phospho-D-glyceroyl phosphate <=> D-Glyceraldehyde 3-phosphate. D-Glyceraldehyde 3-phosphate + Orthophosphate + NAD+ <=> 3-Phospho-D-glyceroyl phosphate + NADH + H+ (R01061, EC 1.2.1.12). Catalysed by glyceraldehyde 3-phosphate dehydrogenase (phosphorylating): gapA (P12B_c1300).
4) D-Glyceraldehyde 3-phosphate <=> Glycerone phosphate (R01015, EC 5.3.1.1). Catalysed by triosephosphate isomerase (TIM): tpiA (P12B_c4035).
5) D-Glyceraldehyde 3-phosphate + Glycerone phosphate <=> D-Fructose 1,6-bisphosphate. D-Fructose 1,6-bisphosphate <=> Glycerone phosphate + D-Glyceraldehyde 3-phosphate (R01068, EC 4.1.2.13). Catalysed by fructose-bisphosphate aldolase, class II: P12B_c3018; fructose-bisphosphate aldolase, class I: fbaB (P12B_c2195).
6) D-Fructose 1,6-bisphosphate <=> D-Fructose 6-phosphate. D-Fructose 1,6-bisphosphate + H2O <=> D-Fructose 6-phosphate + Orthophosphate (R00762, EC 3.1.3.11). Catalysed by fructose-1,6-bisphosphatase II: P12B_c3023, glpX (P12B_c4040); fructose-1,6-bisphosphatase I: P12B_c4337.
7) D-Fructose 6-phosphate + D-Glyceraldehyde 3-phosphate <=> D-Erythrose 4-phosphate + D-Xylulose 5-phosphate. Reaction R01067 (tktB, tktA), as in step 8 of module M00004.
8) D-Erythrose 4-phosphate + Glycerone phosphate <=> Sedoheptulose 1,7-bisphosphate. Sedoheptulose 1,7-bisphosphate <=> Glycerone phosphate + D-Erythrose 4-phosphate (R01829, EC 4.1.2.13). Catalysed by fructose-bisphosphate aldolase, class II: P12B_c3018; fructose-bisphosphate aldolase, class I: fbaB.
9) From the product of step 7: D-Erythrose 4-phosphate + D-Fructose 6-phosphate <=> Sedoheptulose 7-phosphate + D-Glyceraldehyde 3-phosphate. Reaction R08575 (tal2, tal1), as in step 7 of module M00004.
10) From the product of step 8: Sedoheptulose 1,7-bisphosphate <=> Sedoheptulose 7-phosphate. Reaction R01845. No gene is listed for this step.
11) Sedoheptulose 7-phosphate + D-Glyceraldehyde 3-phosphate <=> D-Ribose 5-phosphate + D-Xylulose 5-phosphate. Reaction R01641 (tktB, tktA), as in step 6 of module M00004.
12) D-Ribose 5-phosphate <=> D-Ribulose 5-phosphate. Reaction R01056 (rpiA, rpiB), as in step 5 of module M00004.
13) From the product of step 11: D-Xylulose 5-phosphate <=> D-Ribulose 5-phosphate. Reaction R01529 (P12B_c3484), as in step 4 of module M00004.
14) D-Ribulose 5-phosphate <=> D-Ribulose 1,5-bisphosphate. Reaction R01523. No gene is listed for this step.

## Lysine degradation, bacteria, L-lysine => glutarate => succinate/acetyl-CoA (module M00957, partly present)
1) L-Lysine <=> 5-Aminopentanamide. Reaction R00449. No gene is listed for this step.
2) 5-Aminopentanamide <=> 5-Aminopentanoate. Reaction R02273. No gene is listed for this step.
3) 5-Aminopentanoate <=> 5-Oxopentanoate. Reaction R02274 (gabT), as in step 4 of module M00956.
4) 5-Oxopentanoate <=> Glutarate. Reaction R02401 (gabD), as in step 5 of module M00956.
5) Glutarate + 2-Oxoglutarate <=> (S)-2-Hydroxyglutarate + Succinate. Reaction R12216 (P12B_c2768), as in step 6 of module M00956.
6) (S)-2-Hydroxyglutarate <=> 2-Oxoglutarate. Reaction R12217 (P12B_c2769), as in step 7 of module M00956.
7) From the product of step 4: Glutarate <=> Glutaryl-CoA. Reaction R13035. No gene is listed for this step.
8) Glutaryl-CoA <=> Crotonoyl-CoA. Reaction R02488. No gene is listed for this step.
9) Crotonoyl-CoA <=> (S)-3-Hydroxybutanoyl-CoA. (S)-3-Hydroxybutanoyl-CoA <=> Crotonoyl-CoA + H2O (R03026, EC 4.2.1.17). Catalysed by enoyl-CoA hydratase: paaF; 3-hydroxyacyl-CoA dehydrogenase / enoyl-CoA hydratase / 3-hydroxybutyryl-CoA epimerase: fadJ; 3-hydroxyacyl-CoA dehydrogenase / enoyl-CoA hydratase / 3-hydroxybutyryl-CoA epimerase / enoyl-CoA isomerase: fadB.
10) (S)-3-Hydroxybutanoyl-CoA <=> Acetoacetyl-CoA. (S)-3-Hydroxybutanoyl-CoA + NAD+ <=> Acetoacetyl-CoA + NADH + H+ (R01975, EC 1.1.1.35). Catalysed by 3-hydroxyacyl-CoA dehydrogenase / enoyl-CoA hydratase / 3-hydroxybutyryl-CoA epimerase: fadJ; 3-hydroxyacyl-CoA dehydrogenase / enoyl-CoA hydratase / 3-hydroxybutyryl-CoA epimerase / enoyl-CoA isomerase: fadB.
11) Acetoacetyl-CoA <=> Acetyl-CoA. 2 Acetyl-CoA <=> CoA + Acetoacetyl-CoA (R00238, EC 2.3.1.16, 2.3.1.9). Catalysed by acetyl-CoA C-acetyltransferase: atoB (P12B_c2317), yqeF (P12B_c2936); acetyl-CoA acyltransferase: yfcY, fadA.

## Further reactions
* Acetyl-CoA <=> Malonyl-CoA. ATP + Acetyl-CoA + HCO3- <=> ADP + Orthophosphate + Malonyl-CoA (R00742, EC 6.4.1.2). Catalysed by acetyl-CoA carboxylase, biotin carboxylase subunit: accC (P12B_c3366); acetyl-CoA carboxylase carboxyl transferase subunit alpha: accA (P12B_c0173); acetyl-CoA carboxylase carboxyl transferase subunit beta: accD (P12B_c2409); acetyl-CoA carboxylase biotin carboxyl carrier protein: accB (P12B_c3365).
* 3-Hydroxypropionyl-CoA <=> Propenoyl-CoA. 3-Hydroxypropionyl-CoA <=> Propenoyl-CoA + H2O (R03045, EC 4.2.1.17). Catalysed by enoyl-CoA hydratase: paaF; 3-hydroxyacyl-CoA dehydrogenase / enoyl-CoA hydratase / 3-hydroxybutyryl-CoA epimerase: fadJ; 3-hydroxyacyl-CoA dehydrogenase / enoyl-CoA hydratase / 3-hydroxybutyryl-CoA epimerase / enoyl-CoA isomerase: fadB.
* Propenoyl-CoA <=> Propanoyl-CoA. Propanoyl-CoA + NADP+ <=> Propenoyl-CoA + NADPH + H+ (R00919, EC 1.3.1.-). Catalysed by acrylyl-CoA reductase (NADPH): yhdH (P12B_c3362).
* (R)-Methylmalonyl-CoA <=> Succinyl-CoA (R00833, EC 5.4.99.2). Catalysed by methylmalonyl-CoA mutase: yliK (P12B_c3009).
* 2-Hydroxymuconate <=> gamma-Oxalocrotonate (R03966, EC 5.3.2.6). Catalysed by 4-oxalocrotonate tautomerase: ydcE (P12B_c1666).
* 2-Hydroxy-5-methyl-cis,cis-muconate <=> 2-Oxo-5-methyl-cis-muconate (R05389, EC 5.3.2.6). Catalysed by 4-oxalocrotonate tautomerase: ydcE.
* Oxaloacetate + Acetyl-CoA <=> Citrate. Citrate + CoA <=> Acetyl-CoA + H2O + Oxaloacetate (R00351, EC 2.3.3.1, 2.3.3.5). Catalysed by citrate synthase: gltA (P12B_c0690); 2-methylcitrate synthase: prpC.
* Isocitrate <=> Oxalosuccinate. Isocitrate + NADP+ <=> Oxalosuccinate + NADPH + H+ (R01899, EC 1.1.1.42). Catalysed by isocitrate dehydrogenase: icdA.
* Oxalosuccinate <=> 2-Oxoglutarate. Oxalosuccinate <=> 2-Oxoglutarate + CO2 (R00268, EC 1.1.1.42). Catalysed by isocitrate dehydrogenase: icdA.
* 2-Oxoglutarate <=> L-Glutamate. L-Glutamate + NADP+ + H2O <=> 2-Oxoglutarate + Ammonia + NADPH + H+ (R00248, EC 1.4.1.13, 1.4.1.4). Catalysed by glutamate dehydrogenase (NADP+): gdhA (P12B_c1323); glutamate synthase (NADPH) large chain: gltB (P12B_c3329); glutamate synthase (NADPH) small chain: gltD (P12B_c3330).
* L-Lysine <=> D-Lysine (R00460, EC 5.1.1.10). Catalysed by amino-acid racemase: ygeA (P12B_c2932).
* 2-Oxoadipate <=> (R)-2-Hydroxyglutarate. 2-Oxoadipate + Oxygen <=> (R)-2-Hydroxyglutarate + CO2 (R13011, EC 1.13.11.93). Catalysed by 2-oxoadipate dioxygenase/decarboxylase: P12B_c1703.
* (R)-2-Hydroxyglutarate <=> 2-Oxoglutarate (R13036, EC 1.1.-.-). Catalysed by (R)-2-hydroxyglutarate dehydrogenase: ydiJ (P12B_c1396).
* Hydroxypyruvate <=> D-Glycerate. D-Glycerate + NAD+ <=> Hydroxypyruvate + NADH + H+ (R01388, EC 1.1.1.81). Catalysed by glyoxylate/hydroxypyruvate/2-ketogluconate reductase: tkrA (P12B_c3682); glyoxylate/hydroxypyruvate reductase: ycdW (P12B_c2075).
* D-Glycerate <=> 2-Phospho-D-glycerate. D-Glycerate + ATP <=> 2-Phospho-D-glycerate + ADP (R08572, EC 2.7.1.165). Catalysed by glycerate 2-kinase: glxK (P12B_c0527), garK (P12B_c3239).
* 2-Phospho-D-glycerate <=> Phosphoenolpyruvate. 2-Phospho-D-glycerate <=> Phosphoenolpyruvate + H2O (R00658, EC 4.2.1.11). Catalysed by enolase 1/2/3: P12B_c2877.
* Acetate <=> Acetyl-CoA. ATP + Acetate + CoA <=> AMP + Diphosphate + Acetyl-CoA (R00235, EC 6.2.1.1). Catalysed by acetyl-CoA synthetase: acsA (P12B_c4178).
* CO2 <=> Formate. CO2 + Hydrogen <=> Formate (R12754, EC 1.17.98.5). Catalysed by formate dehydrogenase (hydrogenase) / hydrogen-dependent carbon dioxide reductase: fdhF (P12B_c4188), fdhF (P12B_c4189).
* 10-Formyltetrahydrofolate <=> 5,10-Methenyltetrahydrofolate. 5,10-Methenyltetrahydrofolate + H2O <=> 10-Formyltetrahydrofolate + H+ (R01655, EC 3.5.4.9). Catalysed by methylenetetrahydrofolate dehydrogenase (NADP+) / methenyltetrahydrofolate cyclohydrolase: folD (P12B_c0542).
* 5,10-Methenyltetrahydrofolate <=> 5,10-Methylenetetrahydrofolate. 5,10-Methylenetetrahydrofolate + NADP+ <=> 5,10-Methenyltetrahydrofolate + NADPH (R01220, EC 1.5.1.5). Catalysed by methylenetetrahydrofolate dehydrogenase (NADP+) / methenyltetrahydrofolate cyclohydrolase: folD.
* 5,10-Methylenetetrahydrofolate <=> 5-Methyltetrahydrofolate. 5-Methyltetrahydrofolate + NAD+ <=> 5,10-Methylenetetrahydrofolate + NADH + H+ (R07168, EC 1.5.1.54). Catalysed by methylenetetrahydrofolate reductase (NADH): metF (P12B_c4062).
* (2R)-3-Sulfolactate <=> 3-Sulfopyruvate. (2R)-3-Sulfolactate + NAD+ <=> 3-Sulfopyruvate + NADH + H+ (R07136, EC 1.1.1.37). Catalysed by malate dehydrogenase: P12B_c3348.
* D-Galactonate <=> 2-Dehydro-3-deoxy-D-galactonate. D-Galactonate <=> 2-Dehydro-3-deoxy-D-galactonate + H2O (R03033, EC 4.2.1.6). Catalysed by galactonate dehydratase: dgoD (P12B_c3826).
* L-Aspartate <=> 4-Phospho-L-aspartate. ATP + L-Aspartate <=> ADP + 4-Phospho-L-aspartate (R00480, EC 2.7.2.4). Catalysed by aspartate kinase: lysC (P12B_c4130); bifunctional aspartokinase / homoserine dehydrogenase 1: thrA (P12B_c0001); bifunctional aspartokinase / homoserine dehydrogenase 2: metL (P12B_c4061).
* 4-Phospho-L-aspartate <=> L-Aspartate 4-semialdehyde. L-Aspartate 4-semialdehyde + Orthophosphate + NADP+ <=> 4-Phospho-L-aspartate + NADPH + H+ (R02291, EC 1.2.1.11). Catalysed by aspartate-semialdehyde dehydrogenase: P12B_c3535.
* D-Fructose 6-phosphate <=> D-Fructose 1,6-bisphosphate. ATP + D-Fructose 6-phosphate <=> ADP + D-Fructose 1,6-bisphosphate (R00756, EC 2.7.1.11). Catalysed by 6-phosphofructokinase 1: pfkA (P12B_c4032); 6-phosphofructokinase 2: pfkB (P12B_c1360).
* 6-Phospho-D-gluconate <=> 2-Dehydro-3-deoxy-6-phospho-D-gluconate. 6-Phospho-D-gluconate <=> 2-Dehydro-3-deoxy-6-phospho-D-gluconate + H2O (R02036, EC 4.2.1.12). Catalysed by phosphogluconate dehydratase: P12B_c1234.
* Oxaloacetate <=> Phosphoenolpyruvate. ATP + Oxaloacetate <=> ADP + Phosphoenolpyruvate + CO2 (R00341, EC 4.1.1.49). Catalysed by phosphoenolpyruvate carboxykinase (ATP): pckA (P12B_c3502).
* (S)-Malate <=> Pyruvate + CO2. (S)-Malate + NADP+ <=> Pyruvate + CO2 + NADPH + H+ (R00216, EC 1.1.1.40). Catalysed by malate dehydrogenase (oxaloacetate-decarboxylating)(NADP+): maeB (P12B_c2565).
* Acetaldehyde <=> Acetate. Acetaldehyde + NADP+ + H2O <=> Acetate + NADPH + H+ (R00711, EC 1.2.1.-). Catalysed by aldehyde dehydrogenase: aldB (P12B_c3717).
* Ethylene glycol <=> Glycolaldehyde. Ethylene glycol + NAD+ <=> Glycolaldehyde + NADH + H+ (R01781, EC 1.1.1.77). Catalysed by lactaldehyde reductase: fucO (P12B_c2897).
* Glycolaldehyde <=> Glycolate. Glycolaldehyde + NAD+ + H2O <=> Glycolate + NADH + H+ (R01333, EC 1.2.1.21). Catalysed by lactaldehyde dehydrogenase / glycolaldehyde dehydrogenase: aldA (P12B_c1711).
* Glycolate <=> Glyoxylate. Glycolate + NADP+ <=> Glyoxylate + NADPH + H+ (R00465, EC 1.1.1.79). Catalysed by glyoxylate/hydroxypyruvate/2-ketogluconate reductase: tkrA; glyoxylate/hydroxypyruvate reductase: ycdW.
* Glycolate <=> Glyoxylate. Glycolate + Oxygen <=> Glyoxylate + Hydrogen peroxide (R00475, EC 1.1.3.15). Catalysed by glycolate dehydrogenase FAD-linked subunit: glcD (P12B_c3075); glycolate dehydrogenase FAD-binding subunit: glcE (P12B_c3074); glycolate dehydrogenase iron-sulfur subunit: glcF (P12B_c3073).
* Glycolate <=> Glyoxylate. Glycolate + Acceptor <=> Glyoxylate + Reduced acceptor (R00476, EC 1.1.99.14). Catalysed by glycolate dehydrogenase FAD-linked subunit: glcD; glycolate dehydrogenase FAD-binding subunit: glcE; glycolate dehydrogenase iron-sulfur subunit: glcF.
* Succinate + 2-Hydroxy-2,4-pentadienoate <=> 2-Hydroxy-6-oxonona-2,4-diene-1,9-dioate. 2-Hydroxy-2,4-pentadienoate + Succinate <=> 2-Hydroxy-6-oxonona-2,4-diene-1,9-dioate + H2O (R02603, EC 3.7.1.14). Catalysed by 2-hydroxy-6-oxonona-2,4-dienedioate hydrolase: mhpC.
* (S)-Malate <=> Glyoxylate. (S)-Malate + CoA <=> Acetyl-CoA + H2O + Glyoxylate (R00472, EC 2.3.3.9). Catalysed by malate synthase: aceB (P12B_c4121).
* Pyruvate <=> Phosphoenolpyruvate. ATP + Pyruvate <=> ADP + Phosphoenolpyruvate (R00200, EC 2.7.1.40). Catalysed by pyruvate kinase: pykA (P12B_c1231), pykF (P12B_c1406).
